D-Glutamine and D-glutamate metabolism in Pseudomonas putida (strain W619)
Subsystem of Path2Models BMID000000142034, a genome-scale metabolic model of Pseudomonas putida (strain W619). It holds 7 reactions and 33 genes.
The model assigns no subsystems; reactions are grouped by the KEGG pathway of their KEGG reaction, so a group may be only a fragment of its pathway. Arrows are two-way because the pipeline did not curate directions.

reaction | equation | compartment | EC | gene rule | PMID
L-Glutamine amidohydrolase | H2O + L-glutamine zwitterion <=> NH4(+) + L-glutamate | intracellular | 1.4.1.13, 1.4.7.1, 3.5.1.2, 3.5.1.38, 4.3.3.6, 6.3.5.4, 6.3.5.5 | PputW619_1955 or PputW619_0174 or PputW619_0279 or PputW619_0280 or PputW619_0418 or PputW619_1845 or PputW619_2897 or PputW619_3740 or PputW619_3842 or MetaCyc_GHHJ_2001_MONOMER or MetaCyc_GHHJ_392_MONOMER or MetaCyc_GHHJ_711_MONOMER or MetaCyc_GHHJ_712_MONOMER or MetaCyc_GHHJ_1195_MONOMER or MetaCyc_GHHJ_1853_MONOMER or MetaCyc_GHHJ_391_MONOMER or MetaCyc_GHHJ_1102_MONOMER or MetaCyc_GHHJ_1321_MONOMER or MetaCyc_GHHJ_2727_MONOMER or MetaCyc_GHHJ_5024_MONOMER | -
L-glutamate:NAD+ oxidoreductase (deaminating) | H2O + NAD(+) + L-glutamate <=> H(+) + NADH(2-) + NH4(+) + 2-oxoglutarate | intracellular | 1.4.1.2, 1.4.1.3, 1.4.1.4 | PputW619_1598 or PputW619_4509 or PputW619_0390 or PputW619_0391 or PputW619_1835 or MetaCyc_GHHJ_1636_MONOMER or MetaCyc_GHHJ_4574_MONOMER | -
L-Glutamate:NADP+ oxidoreductase (deaminating) | H2O + NADP(+) + L-glutamate <=> H(+) + NH4(+) + 2-oxoglutarate + NADPH | intracellular | 1.4.1.13, 1.4.1.2, 1.4.1.3, 1.4.1.4 | PputW619_4509 or PputW619_0390 or PputW619_0391 or PputW619_1598 or PputW619_1835 or MetaCyc_GHHJ_4574_MONOMER or MetaCyc_GHHJ_392_MONOMER or MetaCyc_GHHJ_1102_MONOMER or MetaCyc_GHHJ_5024_MONOMER | -
D-Glutamine amidohydrolase | NH4(+) + D-glutamate <=> D-glutamine + H2O | intracellular | 3.5.1.2, 3.5.1.35, 3.5.1.38 | PputW619_1955 | -
glutamate racemase | L-glutamate <=> D-glutamate | intracellular | 5.1.1.3 | PputW619_4453 or MetaCyc_GHHJ_4516_MONOMER | -
UDP-N-acetylmuramoyl-L-alanine:D-glutamate ligase(ADP-forming) | H(+) + ADP + phosphate + UDP-N-acetylmuramoyl-L-alanyl-D-glutamate(4-) <=> UDP-N-acetylmuramoyl-L-alaninate(3-) + ATP + D-glutamate | intracellular | 6.3.2.9 | PputW619_0942 or MetaCyc_GHHJ_953_MONOMER | -
UDP-N-acetylmuramate:L-alanine ligase (ADP-forming) | H(+) + UDP-N-acetylmuramoyl-L-alaninate(3-) + ADP + phosphate <=> ATP + L-alanine zwitterion + UDP-N-acetyl-alpha-D-muramate | intracellular | 6.3.2.8 | PputW619_0945 or MetaCyc_GHHJ_956_MONOMER | -

Genes: PputW619_1598, PputW619_4509, PputW619_0390, PputW619_0391, PputW619_1835, MetaCyc_GHHJ_1636_MONOMER, MetaCyc_GHHJ_4574_MONOMER, MetaCyc_GHHJ_392_MONOMER, MetaCyc_GHHJ_1102_MONOMER, MetaCyc_GHHJ_5024_MONOMER, PputW619_1955, PputW619_0174, PputW619_0279, PputW619_0280, PputW619_0418, PputW619_1845, PputW619_2897, PputW619_3740, PputW619_3842, MetaCyc_GHHJ_2001_MONOMER, MetaCyc_GHHJ_711_MONOMER, MetaCyc_GHHJ_712_MONOMER, MetaCyc_GHHJ_1195_MONOMER, MetaCyc_GHHJ_1853_MONOMER, MetaCyc_GHHJ_391_MONOMER, MetaCyc_GHHJ_1321_MONOMER, MetaCyc_GHHJ_2727_MONOMER, PputW619_0945, MetaCyc_GHHJ_956_MONOMER, PputW619_0942, MetaCyc_GHHJ_953_MONOMER, PputW619_4453, MetaCyc_GHHJ_4516_MONOMER